One subsystem of 180_genome (pavan-kumar-s/community_modelling), a genome-scale metabolic model of an organism or community that the file does not name: 11 reactions and 10 genes.

1. L-Glutamine amidohydrolase, EC 6.3.5.5, 2.7.2.9
   H2O + L-Glutamine => NH3 + L-Glutamate  (cytosol)
   Genes: (NODE_1_510866_514030 and NODE_1_509796_510851) or NODE_1_2073589_2075343
   KEGG R00256; MetaNetX MNXR100030

2. Acetyl-CoA:L-glutamate N-acetyltransferase, EC 2.3.1.1
   L-Glutamate + Acetyl-CoA => H+ + CoA + N-Acetyl-L-glutamate  (cytosol)
   Genes: NODE_1_2154090_2155271 or NODE_1_2152646_2153767
   KEGG R00259; MetaNetX MNXR95259

3. ATP:N-acetyl-L-glutamate 5-phosphotransferase, EC 2.7.2.8
   ATP + N-Acetyl-L-glutamate <=> ADP + n-acetylglutamyl-phosphate  (cytosol)
   Genes: NODE_1_2155346_2156185
   KEGG R02649; MetaNetX MNXR95256

4. N-acetyl-L-glutamate-5-semialdehyde:NADP+ 5-oxidoreductase (phosphrylating), EC 1.2.1.38
   Phosphate + NADP + 2-Acetamido-5-oxopentanoate <=> H+ + NADPH + n-acetylglutamyl-phosphate  (cytosol)
   Genes: NODE_1_2151494_2152507
   KEGG R03443; MetaNetX MNXR95530

5. N2-Acetyl-L-ornithine:2-oxoglutarate aminotransferase, EC 2.6.1.11, 2.6.1.69
   2-Oxoglutarate + N-Acetylornithine <=> L-Glutamate + 2-Acetamido-5-oxopentanoate  (cytosol)
   Genes: NODE_1_2156314_2157486
   KEGG R02283; MetaNetX MNXR95388

6. hydrogen-carbonate:L-glutamine amido-ligase (ADP-forming, carbamate-phosphorylating), EC 6.3.5.5, 2.7.2.9
   H2O + 2 ATP + L-Glutamine + H2CO3 => Phosphate + 2 H+ + 2 ADP + L-Glutamate + Carbamoylphosphate  (cytosol)
   Genes: NODE_1_510866_514030 and NODE_1_509796_510851
   KEGG R00575; MetaNetX MNXR96485

7. N2-Acetyl-L-ornithine amidohydrolase, EC 3.5.1.16
   H2O + N-Acetylornithine <=> Acetate + Ornithine  (cytosol)
   KEGG R00669; MetaNetX MNXR95377

8. N-acetyl-L-citrulline amidohydrolase, EC 3.5.1.16
   H2O + N-Acetyl-L-citrulline <=> Acetate + Citrulline  (cytosol)

9. L-Citrulline:L-aspartate ligase (AMP-forming), EC 6.3.4.5
   ATP + L-Aspartate + Citrulline => PPi + 2 H+ + AMP + L-Argininosuccinate  (cytosol)
   Genes: NODE_1_2151304_2150108
   MetaNetX MNXR95949

10. 2-(Nomega-L-arginino)succinate arginine-lyase (fumarate-forming), EC 4.3.2.1
   L-Argininosuccinate <=> L-Arginine + Fumarate  (cytosol)
   Genes: NODE_1_2149992_2148625
   MetaNetX MNXR95948

11. rxn07456, EC 6.3.5.5, 2.7.2.9
   NH3 + 2 ATP + H2CO3 => Phosphate + 2 H+ + 2 ADP + Carbamoylphosphate  (cytosol)
   Genes: NODE_1_510866_514030 and NODE_1_509796_510851
   KEGG R07641; MetaNetX MNXR96486

Genes: NODE_1_510866_514030, NODE_1_509796_510851, NODE_1_2073589_2075343, NODE_1_2154090_2155271, NODE_1_2152646_2153767, NODE_1_2149992_2148625, NODE_1_2151304_2150108, NODE_1_2156314_2157486, NODE_1_2155346_2156185, NODE_1_2151494_2152507

Subsystem: L-arginine biosynthesis III (via N-acetyl-L-citrulline)